Lactobacillus rhamnosus strain Lrh18 (Tjmoutinho/Lactobacillus): Sphingolipid metabolism
Organism: Lacticaseibacillus rhamnosus
4 reactions and 3 genes.
The model file names no subsystems; reactions are grouped by the subsystem or pathway that their identifiers have in BiGG, VMH, KEGG or MetaCyc, so a group may be only a fragment of its pathway.

1. beta-D-Galactosyl-1,4-beta-D-glucosylceramide galactohydrolase, EC 3.2.1.23
   H2O + LacCer <=> Galactose + Glucocerebroside  (cytosol)
   Genes: 47715_._164_._peg_._2476

2. beta-D-Galactosyl-1,4-beta-D-glucosylceramide galactohydrolase, EC 3.2.1.23
   H2O + LacCer <=> beta D-Galactose + Glucocerebroside  (cytosol)
   Genes: 47715_._164_._peg_._2476

3. Sphingomyelin cholinephosphohydrolase, EC 3.1.4.12
   H2O + Sphingomyelin <=> H+ + Ceramide + Phosphocholine  (cytosol)
   Genes: 47715_._164_._peg_._1037

4. Acylneuraminyl hydrolase, EC 3.2.1.18
   Neu5Ac + Cerebroside <=> H2O + GM4  (cytosol)
   Genes: 47715_._164_._peg_._632

Genes: 47715_._164_._peg_._2476, 47715_._164_._peg_._1037, 47715_._164_._peg_._632